KBase model GCF_000019225.1, a genome-scale metabolic model of Cellvibrio japonicus Ueda107: subsystems with one or two reactions
The model file names no subsystems; reactions are grouped by the subsystem or pathway that their identifiers have in BiGG, VMH, KEGG or MetaCyc, so a group may be only a fragment of its pathway.

Cysteine Metabolism
- H2O + ATP + GTP + Sulfate <-> Phosphate + PPi + GDP + H+ + APS in the cytosol. Sulfate adenyltransferase, encoded by CJA_RS10315 and CJA_RS10310.
- H2S2O3 + O-Acetyl-L-serine + trdrd -> Acetate + H+ + Sulfite + L-Cysteine + trdox in the cytosol. O3-acetyl-L-serine:thiosulfate 2-amino-2-carboxyethyltransferase (reducing, L-cysteine-forming) (EC 2.5.1.47, 2.5.1.49), encoded by CJA_RS13365.

glycerol-3-phosphate to cytochrome bo oxidase electron transfer
- Glycerol-3-phosphate + Ubiquinone-8 -> Glycerone-phosphate + Ubiquinol-8 in the cytosol. sn-glycerol 3-phosphate:ubiquinone-8 oxidoreductase (EC 1.1.5.3, 1.1.99.5), encoded by CJA_RS11685.
- Glycerol-3-phosphate + 2-Demethylmenaquinone 8 -> Glycerone-phosphate + 2-Demethylmenaquinol 8 in the cytosol. anaerobic glycerol-3-phosphate dehydrogenase (EC 1.1.5.3, 1.1.99.5), encoded by CJA_RS11685.

superpathway of (Kdo)2-lipid A biosynthesis
- D-Arabinose5-phosphate <-> D-Ribulose5-phosphate in the cytosol. D-arabinose-5-phosphate aldose-ketose-isomerase (EC 5.3.1.13), encoded by CJA_RS13520.

(aminomethyl)phosphonate degradation
- H2O + PPi -> 2 Phosphate + H+ in the cytosol. diphosphate phosphohydrolase (EC 3.6.1.1), encoded by CJA_RS02180.

Lipid A-core biosynthesis (E. coli K-12)
- 3 H+ + kdo2-lipid a + ADP-L-glycero-D-manno-heptose <-> ADP + heptosyl-kdo2-lipidA in the cytosol. heptosyltransferase I (LPS core synthesis) (EC 2.4.-.-), encoded by CJA_RS06715.
- ADP-L-glycero-D-manno-heptose + heptosyl-kdo2-lipidA <-> ADP + heptosyl-heptosyl-kdo2-lipidA in the cytosol. heptosyltransferase II (LPS core synthesis) (EC 2.-.-.-), encoded by CJA_RS02460.

Ascorbate and aldarate metabolism
- H2O + L-Arabinono-1,4-lactone -> H+ + L-Arabinonate in the cytosol. L-Arabinono-1,4-lactone lactonohydrolase (EC 3.1.1.15), encoded by CJA_RS13395.

Transport, Vacuolar
- H2O [cytosol] -> H2O [extracellular space]. H2Ot5, no gene assigned.
- L-Lysine [cytosol] + H+ [extracellular space] <-> L-Lysine [extracellular space] + H+ [cytosol]. L-lysine transport out via proton antiport reversible, encoded by CJA_RS05855.

Inositol phosphate metabolism
- H2O + Inositol 1-phosphate -> Phosphate + L-Inositol in the cytosol. 1D-myo-Inositol 1-phosphate phosphohydrolase (EC 3.1.3.25), encoded by CJA_RS07140.
- H2O + Inositol 4-phosphate -> Phosphate + L-Inositol in the cytosol. 1D-myo-Inositol 4-phosphate phosphohydrolase (EC 3.1.3.25), encoded by CJA_RS07140.

Purine and Pyrimidine Biosynthesis
- S-Dihydroorotate + Menaquinone 8 -> Orotate + Menaquinol 8 in the cytosol. dihydroorotic acid (menaquinone-8) (EC 1.3.3.1), encoded by CJA_RS10480.

Methane metabolism
- H2O + D-fructose-1,6-bisphosphate -> Phosphate + D-fructose-6-phosphate in the cytosol. D-Fructose-1,6-bisphosphate 1-phosphohydrolase (EC 3.1.3.11), encoded by CJA_RS00910.
- D-fructose-1,6-bisphosphate <-> Glycerone-phosphate + Glyceraldehyde3-phosphate in the cytosol. D-fructose-1,6-bisphosphate D-glyceraldehyde-3-phosphate-lyase (glycerone-phosphate-forming) (EC 4.1.2.13), encoded by CJA_RS00915.

poly(ribitol phosphate) wall teichoic acid biosynthesis I (B. subtilis)
- UDP-N-acetyl-D-mannosamine + Undecaprenyl diphospho N-acetyl-glucosamine <-> UDP + N-Acetyl-beta-D-mannosaminyl-1,4-N-acetyl-D- glucosaminyldiphosphoundecaprenol in the cytosol. UDP-N-acetyl-D-mannosamine:N-acetyl-beta-D-glucosaminyldiphosphoundecaprenol beta-1,4-N-acetylmannosaminyltransferase (EC 2.4.1.187), encoded by CJA_RS03015.

Cyanoamino acid metabolism
- L-Glutamate + L-3-Cyanoalanine <-> H2O + gamma-Glutamyl-beta-cyanoalanine in the cytosol. (5-Glutamyl)-peptide:amino-acid 5-glutamyltransferase (EC 2.3.2.2), encoded by CJA_RS02815.

superpathway of phospholipid biosynthesis I (bacteria)
- Glycerol-3-phosphate + strcoa -> CoA + 1-octadecanoyl-sn-glycerol 3-phosphate in the cytosol. acyl-CoA:sn-glycerol-3-phosphate 1-O-acyltransferase (EC 2.3.1.15), encoded by CJA_RS08155.

Carbon fixation in photosynthetic organisms
- Sedoheptulose 1,7-bisphosphate <-> Glycerone-phosphate + D-Erythrose4-phosphate in the cytosol. Sedoheptulose 1,7-bisphosphate D-glyceraldehyde-3-phosphate-lyase (EC 4.1.2.-, 4.1.2.13), encoded by CJA_RS00915.
- D-fructose-6-phosphate + Glyceraldehyde3-phosphate <-> D-Xylulose5-phosphate + D-Erythrose4-phosphate in the cytosol. D-Fructose 6-phosphate:D-glyceraldehyde-3-phosphate glycolaldehyde transferase (EC 2.2.1.1), encoded by CJA_RS01035.

Peptidoglycan Metabolism
- ATP + NH3 + Undecaprenyl-diphospho-N-acetylmuramoyl-(N-acetylglucosamine)-L-alanyl-D-glutamyl-L-lysyl-D-alanyl-D-alanine -> ADP + Phosphate + H+ + Undecaprenyl-diphospho-N-acetylmuramoyl-(N-acetylglucosamine)-L-alanyl-D-glutaminyl-L-lysyl-D-alanyl-D-alanine in the cytosol. Undecaprenyl-diphospho-N-acetylmuramoyl-(N-acetylglucosamine)- (EC 6.3.1.2), encoded by CJA_RS17035.

Aminobenzoate degradation
- H2O + Benzamide -> NH3 + Benzoate in the cytosol. Acylamide aminohydrolase (EC 3.5.1.4), encoded by CJA_RS09490 and CJA_RS08070.
- H2O + 4-Nitrophenyl phosphate -> Phosphate + PNP in the cytosol. 4-Nitrophenyl phosphate phosphohydrolase (EC 3.1.3.1, 3.1.3.2, 3.1.3.41), encoded by CJA_RS17865 and CJA_RS06865.

superoxide radicals degradation
- 2 H+ + 2 O2- -> O2 + H2O2 in the cytosol. Superoxide:superoxide oxidoreductase (EC 1.15.1.1), encoded by CJA_RS05430 or CJA_RS12775.

superpathway of chorismate metabolism
- H2O + GTP -> Formate + H+ + 7,8-Dihydroneopterin 3'-triphosphate in the cytosol. GTP 7,8-8,9-dihydrolase (EC 3.5.4.16), encoded by CJA_RS09510.
- 1-4-Dihydroxy-2-naphthoate + Farnesylfarnesylgeraniol -> CO2 + PPi + 2-Demethylmenaquinol 8 in the cytosol. 1,4-dihydroxy-2-naphthoate octaprenyltransferase (EC 2.5.1.74), no gene assigned.

choline-O-sulfate degradation
- H2O + Choline sulfate -> Sulfate + H+ + Choline in the cytosol. Choline sulfate sulfohydrolase (EC 3.1.6.6), encoded by CJA_RS06710.

Citric Acid Cycle
- Fumarate + Menaquinol 8 <-> Succinate + Menaquinone 8 in the cytosol. fumarate reductase (EC 1.3.99.1), encoded by CJA_RS07335 or (CJA_RS07325 and CJA_RS07330) or (CJA_RS07335 and CJA_RS07340).
- Fumarate + 2-Demethylmenaquinol 8 <-> Succinate + 2-Demethylmenaquinone 8 in the cytosol. fumarate reductase (EC 1.3.99.1), encoded by CJA_RS07335 or (CJA_RS07325 and CJA_RS07330) or (CJA_RS07335 and CJA_RS07340).

rubber biosynthesis
- Isopentenyldiphosphate + Farnesyldiphosphate -> PPi + H+ + trans,trans,cis-Geranylgeranyl diphosphate in the cytosol. Farnesyl diphosphate:Isopentenyl diphosphate farnesyl cistransferase (EC 2.5.1.-), encoded by CJA_RS05475.

Lipids
- NADH + H+ + (2E)-Hexadecenoyl-CoA -> NAD + Palmitoyl-CoA in the cytosol. acyl-CoA dehydrogenase (hexadecanoyl-CoA), encoded by CJA_RS16685 and CJA_RS18070.

heterolactic fermentation
- NAD + 6-Phospho-D-gluconate <-> NADH + CO2 + D-Ribulose5-phosphate in the cytosol. rxn11040 (EC 1.1.1.343, 1.1.1.44), encoded by CJA_RS14915.

ATP biosynthesis
- ADP [cytosol] + Phosphate [cytosol] + 4 H+ [extracellular space] <-> H2O [cytosol] + ATP [cytosol] + 3 H+ [cytosol]. F(1)-ATPase (EC 3.6.3.14, 7.1.2.2), encoded by CJA_RS18370 and CJA_RS18400 and CJA_RS18380 and CJA_RS18360 and CJA_RS18375 and CJA_RS18365.

Carbohydrates and related molecules
- H2O + Salicin-6P -> D-glucose-6-phosphate + Saligenin in the cytosol. 6-phospho-beta-glucosidase, encoded by CJA_RS15675.

adenosylcobalamin biosynthesis II (aerobic)
- S-Adenosyl-L-methionine + UroporphyrinogenIII <-> S-Adenosyl-homocysteine + H+ + Precorrin 1 in the cytosol. S-adenosyl-L-methionine:uroporphyrinogen-III C-methyltransferase (EC 2.1.1.107), encoded by CJA_RS12315 and CJA_RS16315 and CJA_RS01590.
- S-Adenosyl-L-methionine + Precorrin 1 <-> S-Adenosyl-homocysteine + Precorrin 2 in the cytosol. S-adenosyl-L-methionine:precorrin-1 C-methyltransferase (EC 2.1.1.107), encoded by CJA_RS12315 and CJA_RS16315 and CJA_RS01590.

D-Alanine metabolism
- L-Alanine <-> D-Alanine in the cytosol. alanine racemase (EC 5.1.1.1), encoded by CJA_RS04605 and CJA_RS03300.
- ATP + 2 D-Alanine -> ADP + Phosphate + H+ + Ala-Ala in the cytosol. D-AlanineD-Alanine ligase (ADP-forming) (EC 6.3.2.4), no gene assigned.

Butanoate metabolism
- ATP + CoA + Acetoacetate -> PPi + AMP + H+ + Acetoacetyl-CoA in the cytosol. Acetoacetate:CoA ligase (AMP-forming) (EC 6.2.1.16), encoded by CJA_RS09155 and CJA_RS09125 and CJA_RS05275.

superpathway of methylglyoxal degradation
- D-Lactate + Ubiquinone-8 -> Pyruvate + Ubiquinol-8 in the cytosol. D-lactate dehydrogenase (EC 1.1.-.-, 1.1.2.4, 1.1.5.-), encoded by CJA_RS07830.

aerobic respiration I (cytochrome c)
- NADH + H+ + Ubiquinone-8 -> NAD + Ubiquinol-8 in the cytosol. dihydronicotinamide adenine dinucleotide-coenzyme Q reductase (EC 1.6.5.2, 1.6.5.3, 1.6.5.9), encoded by CJA_RS04125.
- Succinate + Ubiquinone-8 <-> Fumarate + Ubiquinol-8 in the cytosol. fumarate reductase complex (i.e. FRD, involved in anaerobic respiration, repressed in aerobic respiration) (EC 1.3.5.1, 1.3.99.1), encoded by CJA_RS07335 or (CJA_RS07325 and CJA_RS07330) or (CJA_RS07335 and CJA_RS07340).

enterobacterial common antigen biosynthesis
- UDP-N-acetylglucosamine + Undecaprenylphosphate <-> UMP + Undecaprenyl diphospho N-acetyl-glucosamine in the cytosol. UDP-N-acetyl-D-glucosamine:undecaprenyl-phosphate N-acetyl-D-glucosamine phosphotransferase (EC 2.7.8.33), encoded by CJA_RS16675.

Glycerolipid metabolism
- ATP + Glycerol <-> ADP + H+ + Glycerol-3-phosphate in the cytosol. ATP:glycerol 3-phosphotransferase (EC 2.7.1.30), encoded by CJA_RS08010.

pyruvate fermentation to hexanol (engineered)
- NADH + H+ + (2E)-Hexenoyl-CoA -> NAD + Hexanoyl-CoA in the cytosol. trans-2-hexenoyl-CoA  reductase (NAD+) (EC 1.3.1.44), encoded by CJA_RS16685 and CJA_RS18070.

long-chain fatty acid activation
- ATP + CoA + ocdca -> PPi + AMP + H+ + strcoa in the cytosol. acyl-coenzyme A ligase (EC 6.2.1.3), encoded by CJA_RS09155 and CJA_RS09125 and CJA_RS05275.
- ATP + CoA + Myristic acid -> PPi + AMP + H+ + Myristoyl-CoA in the cytosol. acyl-coenzyme A ligase (EC 6.2.1.3), encoded by CJA_RS09125 and CJA_RS05275 and CJA_RS09155.

Synthesis and degradation of ketone bodies
- HMG-CoA <-> Acetyl-CoA + Acetoacetate in the cytosol. (S)-3-hydroxy-3-methylglutaryl-CoA acetoacetate-lyase (acetyl-CoA-forming) (EC 4.1.3.4), encoded by CJA_RS14260.

Valine, leucine, and isoleucine metabolism
- NAD + 3-Hydroxyisobutyrate <-> NADH + H+ + 3-Oxo-2-methylpropanoate in the cytosol. 3-Hydroxy-2-methylpropanoate:NAD+ oxidoreductase (EC 1.1.1.31), encoded by CJA_RS08255.
- NAD + 2-Isopropylmalate -> NADH + CO2 + 4MOP in the cytosol. 3-isopropylmalate dehydrogenase, no gene assigned.

Carbon fixation pathways in prokaryotes
- Fumarate + FADH2 -> FAD + Succinate + H+ in the cytosol. Succinate:(acceptor) oxidoreductase (EC 1.3.99.1), encoded by CJA_RS07325 or CJA_RS07330 or (CJA_RS07335 and CJA_RS07340).

superpathway of cytosolic glycolysis (plants), pyruvate dehydrogenase and TCA cycle
- NAD + CoA + 2-Oxoglutarate <-> NADH + CO2 + Succinyl-CoA in the cytosol. 2-Oxoglutarate dehydrogenase complex (EC 1.2.1.M9, 1.2.4.2, 1.8.1.4), encoded by CJA_RS07345 or CJA_RS07355 or CJA_RS07350.

Channel-type facilitator
- H+ [extracellular space] + K+ [cytosol] <-> H+ [cytosol] + K+ [extracellular space]. potassium transport out via proton antiport (EC 2.A.37.-.-), encoded by CJA_RS09050 or CJA_RS17240.

Styrene degradation
- H2O + Acrylamide -> NH3 + Acrylate in the cytosol. AMID5 (EC 3.5.1.4), encoded by CJA_RS09490 and CJA_RS08070.

Nucleotide Metabolism
- AMP + Triphosphate <-> ADP + PPi in the cytosol. adenylate kinase (Inorganic triphosphate), encoded by CJA_RS10125.

superpathway of histidine, purine, and pyrimidine biosynthesis
- S-Dihydroorotate + Ubiquinone-8 -> Orotate + Ubiquinol-8 in the cytosol. (S)-dihydroorotate:quinone oxidoreductase (EC 1.3.3.1, 1.3.5.2), encoded by CJA_RS10480.

Transport, Outer Membrane Porin
- K+ [extracellular space] <-> K+ [cytosol]. Potassium uptake (EC 1.A.1.-.-), encoded by CJA_RS04920.

Tryptophan metabolism
- H2O + Indole-3-acetamide -> NH3 + Indoleacetate in the cytosol. Indole-3-acetamide amidohydrolase (EC 3.5.1.4), encoded by CJA_RS09490 and CJA_RS08070.

Respiration
- NADP + H+ + Reducedferredoxin <-> NADPH + Oxidizedferredoxin in the cytosol. Ferredoxin:NADP+ oxidoreductase (EC 1.18.1.2), encoded by CJA_RS12560.

Benzoate degradation
- H2O + 3-oxoadipate-enol-lactone -> H+ + 3-Oxoadipate in the cytosol. 4-Carboxymethylbut-3-en-4-olide enol-lactonohydrolase (EC 3.1.1.24), encoded by CJA_RS16215.

pentose phosphate pathway (oxidative branch) I
- NADP + D-glucose-6-phosphate <-> NADPH + H+ + 6-phospho-D-glucono-1-5-lactone in the cytosol. D-glucose-6-phosphate:NADP+ 1-oxidoreductase (EC 1.1.1.363, 1.1.1.49), encoded by CJA_RS06625.

Fatty acid activation
- ATP + CoA + octadecenoate -> PPi + AMP + Octadecenoyl-CoA in the cytosol. fatty-acid--CoA ligase (octadecenoate), encoded by CJA_RS09155 and CJA_RS09125 and CJA_RS05275.

Teichoic acid biosynthesis
- Isopentenyldiphosphate + all-trans-Hexaprenyl diphosphate -> PPi + H+ + all-trans-Heptaprenyl diphosphate in the cytosol. trans-hexaprenyltranstransferase (EC 2.5.1.-, 2.5.1.30), no gene assigned.

L-isoleucine degradation I
- NAD + CoA + 3MOP -> NADH + CO2 + 2-Methylbutyryl-CoA in the cytosol. (S)-3-methyl-2-oxopentanoate:NAD+ 2-oxidoreductase (CoA-methylbutanoylating) (EC 1.2.1.-, 1.2.1.25), no gene assigned.

L-leucine degradation I
- NAD + CoA + 4MOP -> NADH + CO2 + Isovaleryl-CoA in the cytosol. 4-methyl-2-oxopentanoate:NAD+ oxidoreductase (CoA-mehtylpropanoylating) (EC 1.2.1.25), no gene assigned.

L-lysine biosynthesis I
- Pyruvate + L-Aspartate4-semialdehyde -> 2 H2O + H+ + Dihydrodipicolinate in the cytosol. L-Aspartate-4-semialdehyde hydro-lyase (adding pyruvate and cyclizing) (EC 4.2.1.52), no gene assigned.

Fatty acid synthesis
- 15 NADPH + Acetyl-CoA + 22 H+ + 8 Malonyl-CoA -> 7 H2O + 15 NADP + 9 CoA + 8 CO2 + octadecenoate in the cytosol. b-ketoacyl synthetase (n-C18:1), no gene assigned.